A KEGG organism pathway
Organism: Strongylocentrotus purpuratus (purple sea urchin) (Eukaryotes > Animals > other Deuterostomes > Echinoderms) (part 2 of 2)
The steps and any description are KEGG's general ones. This genome's genes are matched to them by orthology.

## Further reactions
1,2-Diacyl-sn-glycerol <=> Phosphatidate. Phosphatidate + H2O <=> 1,2-Diacyl-sn-glycerol + Orthophosphate (R02239, EC 3.1.3.4). Catalysed by phospholipid phosphatase: 100890064, 100893799, 105445477, 576030; phosphatidate phosphatase LPIN: 582841; diacylglycerol diphosphate phosphatase / phosphatidate phosphatase: 582470.
Phosphatidylserine <=> Phosphatidylethanolamine. Phosphatidylserine <=> Phosphatidylethanolamine + CO2 (R02055, EC 4.1.1.65). Catalysed by phosphatidylserine decarboxylase: pisd (593856).
Phosphatidylethanolamine <=> Phosphatidate. Phosphatidylethanolamine + H2O <=> Ethanolamine + Phosphatidate (R02051, EC 3.1.4.4). Catalysed by phospholipase D1/2: 579234, 591829; phospholipase D3/4: pld3 (588536).
Phosphatidate <=> CDP-diacylglycerol. CTP + Phosphatidate <=> Diphosphate + CDP-diacylglycerol (R01799, EC 2.7.7.41). Catalysed by phosphatidate cytidylyltransferase: 115921647, 590057.
Phosphatidylcholine <=> Phosphatidate. Phosphatidylcholine + H2O <=> Phosphatidate + Choline (R01310, EC 3.1.4.4). Catalysed by phospholipase D1/2: 579234, 591829; phospholipase D3/4: pld3.
Phosphatidate <=> 1-Acyl-sn-glycerol 3-phosphate. Phosphatidate + CoA <=> 1-Acyl-sn-glycerol 3-phosphate + Acyl-CoA (R02241, EC 2.3.1.51). Catalysed by lysophosphatidate acyltransferase: 105439485, 576124, 592014, 757187; lysocardiolipin and lysophospholipid acyltransferase: 100892514, 100893263, 115919075, 577366; lysophospholipid acyltransferase 1/2: 587591; lysophosphatidic acid acyltransferase / lysophosphatidylinositol acyltransferase: 115919369, 115919371, 576769, 578225, 586692, 764420; lysophosphatidiate acyltransferase: agpat5 (105439599).
1,2-Diacyl-sn-glycerol <=> Phosphatidate. ATP + 1,2-Diacyl-sn-glycerol <=> ADP + Phosphatidate (R02240, EC 2.7.1.107). Catalysed by diacylglycerol kinase (ATP): dgkq (105445671), dgkb (580494), 591406, 765159.
Links Triacylglycerol and 1,2-Diacyl-sn-glycerol. Triacylglycerol + CoA <=> 1,2-Diacyl-sn-glycerol + Acyl-CoA (R02251, EC 2.3.1.20). Catalysed by diacylglycerol O-acyltransferase 1: dgat1 (575003).
Phosphatidylcholine <=> (9Z,12Z,15Z)-Octadecatrienoic acid. Phosphatidylcholine + H2O <=> 1-Acyl-sn-glycero-3-phosphocholine + (9Z,12Z,15Z)-Octadecatrienoic acid (R07859, EC 3.1.1.4). Catalysed by secretory phospholipase A2: 100889667, 100890616, 100891186, 100892599, 100893270, 100893578, 100893735, 105439400, 105441109, 105443781, 105445152, 115918498, 115918731, 115920298, 115920685, 115920713, 115922228, 115923063, 115923327, 115928556, 115928589, 115928854, 579697, 584558, 590364, 591784, 592012, 752200, 752643, 755117, 757121, 757138, 762932, 764996; phospholipase B1, membrane-associated: 100890912, 100892711, 100894066, 100894143, 578635; calcium-independent phospholipase A2: pla2g6 (576520).
Phosphatidylethanolamine <=> 1,2-Diacyl-sn-glycerol. Phosphatidylethanolamine + H2O <=> 1,2-Diacyl-sn-glycerol + Ethanolamine phosphate (R02052, EC 3.1.4.62). Catalysed by ceramide phosphoethanolamine synthase / phosphatidylethanolamine phospholipase C: samd8 (578341).
Phosphatidylethanolamine <=> Phosphatidyl-N-methylethanolamine. S-Adenosyl-L-methionine + Phosphatidylethanolamine <=> S-Adenosyl-L-homocysteine + Phosphatidyl-N-methylethanolamine (R02056, EC 2.1.1.17). Catalysed by phosphatidylethanolamine/phosphatidyl-N-methylethanolamine N-methyltransferase: 115918642, 115919114, 581512, 581564.
Phosphatidyl-N-methylethanolamine <=> Phosphatidyl-N-dimethylethanolamine. S-Adenosyl-L-methionine + Phosphatidyl-N-methylethanolamine <=> S-Adenosyl-L-homocysteine + Phosphatidyl-N-dimethylethanolamine (R03424, EC 2.1.1.71). Catalysed by phosphatidylethanolamine/phosphatidyl-N-methylethanolamine N-methyltransferase: 115918642, 115919114, 581512, 581564.
Phosphatidyl-N-dimethylethanolamine <=> Phosphatidylcholine. S-Adenosyl-L-methionine + Phosphatidyl-N-dimethylethanolamine <=> S-Adenosyl-L-homocysteine + Phosphatidylcholine (R01320, EC 2.1.1.71). Catalysed by phosphatidylethanolamine/phosphatidyl-N-methylethanolamine N-methyltransferase: 115918642, 115919114, 581512, 581564.
Phosphatidylethanolamine <=> 1,2-Diacyl-sn-glycerol. CDP-ethanolamine + 1,2-Diacyl-sn-glycerol <=> CMP + Phosphatidylethanolamine (R02057, EC 2.7.8.1). Catalysed by ethanolaminephosphotransferase: selenoi (583967); choline/ethanolamine phosphotransferase: 763773.
Phosphatidylserine <=> Phosphatidylethanolamine. Phosphatidylethanolamine + L-Serine <=> Phosphatidylserine + Ethanolamine (R07376, EC 2.7.8.29). Catalysed by phosphatidylserine synthase 2: ptdss2 (100890899).
ADP <=> ATP. ATP + NDP <=> ADP + Nucleoside triphosphate (R00331, EC 2.7.4.6). Catalysed by nucleoside-diphosphate kinase: 105438171, nme6 (583346), nme7 (590350), 594617; adenylate/nucleoside-diphosphate kinase: ak9 (588475).
L-Ornithine <=> L-Glutamate 5-semialdehyde. L-Ornithine + 2-Oxoglutarate <=> L-Glutamate 5-semialdehyde + L-Glutamate (R00667, EC 2.6.1.13). Catalysed by ornithine--oxo-acid transaminase: 115924209, 593316.
L-Glutamate 5-semialdehyde <=> L-Glutamyl 5-phosphate. L-Glutamate 5-semialdehyde + Orthophosphate + NADP+ <=> L-Glutamyl 5-phosphate + NADPH + H+ (R03313, EC 1.2.1.41). Catalysed by delta-1-pyrroline-5-carboxylate synthetase: 115924090, 576086.
L-Ornithine <=> Putrescine. L-Ornithine <=> Putrescine + CO2 (R00670, EC 4.1.1.17). Catalysed by ornithine decarboxylase: 105439774, odc1 (589060).
S-Adenosylmethioninamine + Putrescine <=> Spermidine. S-Adenosylmethioninamine + Putrescine <=> 5'-Methylthioadenosine + Spermidine (R01920, EC 2.5.1.16). Catalysed by spermidine synthase: srm (591935).
sn-Glycerol 3-phosphate <=> Glycerone phosphate. sn-Glycerol 3-phosphate + NAD+ <=> Glycerone phosphate + NADH + H+ (R00842, EC 1.1.1.8). Catalysed by glycerol-3-phosphate dehydrogenase (NAD+): 763067.
sn-Glycerol 3-phosphate <=> Glycerone phosphate. sn-Glycerol 3-phosphate + FAD <=> Glycerone phosphate + FADH2 (R00848, EC 1.1.5.3). Catalysed by glycerol-3-phosphate dehydrogenase: 115919756, 576660.
sn-Glycerol 3-phosphate <=> 1-Acyl-sn-glycerol 3-phosphate. sn-Glycerol 3-phosphate + Acyl-CoA <=> 1-Acyl-sn-glycerol 3-phosphate + CoA (R00851, EC 2.3.1.15). Catalysed by glycerol-3-phosphate O-acyltransferase 1/2: gpam (585988); glycerol-3-phosphate O-acyltransferase 3/4: 585343.
D-Ribulose 5-phosphate <=> D-Xylulose 5-phosphate (R01529, EC 5.1.3.1). Catalysed by ribulose-phosphate 3-epimerase: 588015.
4-Hydroxy-3-polyprenylbenzoate <=> 3,4-Dihydroxy-5-polyprenylbenzoate. 4-Hydroxy-3-polyprenylbenzoate + 2 Reduced [2Fe-2S] ferredoxin + Oxygen + 2 H+ <=> 3,4-Dihydroxy-5-polyprenylbenzoate + 2 Oxidized [2Fe-2S] ferredoxin + H2O (R08770, EC 1.14.15.45). Catalysed by 4-hydroxy-3-polyprenylbenzoate 5-hydroxylase / 2-methoxy-6-polyprenylphenol 4-hydroxylase: coq6 (576995).
3,4-Dihydroxy-5-polyprenylbenzoate <=> 3-Methoxy-4-hydroxy-5-polyprenylbenzoate. 3,4-Dihydroxy-5-polyprenylbenzoate + S-Adenosyl-L-methionine <=> 3-Methoxy-4-hydroxy-5-polyprenylbenzoate + S-Adenosyl-L-homocysteine (R08771, EC 2.1.1.114). Catalysed by polyprenyldihydroxybenzoate methyltransferase / 3-demethylubiquinol 3-O-methyltransferase: coq3 (585619).
3-Methoxy-4-hydroxy-5-polyprenylbenzoate <=> 2-Polyprenyl-6-methoxyphenol. 3-Methoxy-4-hydroxy-5-polyprenylbenzoate <=> 2-Polyprenyl-6-methoxyphenol + CO2 (R08772, EC 4.1.1.130). Catalysed by 4-hydroxy-3-methoxy-5-polyprenylbenzoate decarboxylase: coq4 (756273).
2-Polyprenyl-6-methoxyphenol <=> 2-Polyprenyl-6-methoxy-1,4-benzoquinone. 2-Polyprenyl-6-methoxyphenol + Oxygen <=> 2-Polyprenyl-6-methoxy-1,4-benzoquinone + H2O (R08773, EC 1.14.13.-). Catalysed by 4-hydroxy-3-polyprenylbenzoate 5-hydroxylase / 2-methoxy-6-polyprenylphenol 4-hydroxylase: coq6.
2-Polyprenyl-6-methoxy-1,4-benzoquinone <=> 2-Polyprenyl-3-methyl-6-methoxy-1,4-benzoquinone. 2-Polyprenyl-6-methoxy-1,4-benzoquinone + S-Adenosyl-L-methionine <=> 2-Polyprenyl-3-methyl-6-methoxy-1,4-benzoquinone + S-Adenosyl-L-homocysteine (R08774). Catalysed by 2-methoxy-6-polyprenyl-1,4-benzoquinol methylase: 579985, 585972.
2-Polyprenyl-3-methyl-6-methoxy-1,4-benzoquinone <=> 2-Polyprenyl-3-methyl-5-hydroxy-6-methoxy-1,4-benzoquinone. 2-Polyprenyl-3-methyl-6-methoxy-1,4-benzoquinone + Reduced acceptor + Oxygen <=> 2-Polyprenyl-3-methyl-5-hydroxy-6-methoxy-1,4-benzoquinone + Acceptor + H2O (R08775, EC 1.14.13.-). Catalysed by 3-demethoxyubiquinol 3-hydroxylase: coq7.
2-Polyprenyl-3-methyl-5-hydroxy-6-methoxy-1,4-benzoquinone <=> Ubiquinone. 2-Polyprenyl-3-methyl-5-hydroxy-6-methoxy-1,4-benzoquinone + S-Adenosyl-L-methionine <=> Ubiquinone + S-Adenosyl-L-homocysteine (R08781, EC 2.1.1.64). Catalysed by polyprenyldihydroxybenzoate methyltransferase / 3-demethylubiquinol 3-O-methyltransferase: coq3.
2-Polyprenyl-3-methyl-6-methoxy-1,4-benzoquinone <=> 2-Polyprenyl-3-methyl-5-hydroxy-6-methoxy-1,4-benzoquinone. 2-Polyprenyl-3-methyl-6-methoxy-1,4-benzoquinone + NADH + Oxygen <=> 2-Polyprenyl-3-methyl-5-hydroxy-6-methoxy-1,4-benzoquinone + NAD+ + H2O (R13408, EC 1.14.13.253). Catalysed by 3-demethoxyubiquinone 3-hydroxylase (NADH): coq7.
D-Fructose 6-phosphate <=> D-Fructose 1,6-bisphosphate. ATP + D-Fructose 6-phosphate <=> ADP + D-Fructose 1,6-bisphosphate (R00756, EC 2.7.1.11). Catalysed by 6-phosphofructokinase 1: 548617.
D-Fructose 1,6-bisphosphate <=> Glycerone phosphate + D-Glyceraldehyde 3-phosphate (R01068, EC 4.1.2.13). Catalysed by fructose-bisphosphate aldolase, class I: 548623.
D-Glyceraldehyde 3-phosphate <=> Glycerone phosphate (R01015, EC 5.3.1.1). Catalysed by triosephosphate isomerase (TIM): 115922580, 548616.
D-Glyceraldehyde 3-phosphate <=> 3-Phospho-D-glyceroyl phosphate. D-Glyceraldehyde 3-phosphate + Orthophosphate + NAD+ <=> 3-Phospho-D-glyceroyl phosphate + NADH + H+ (R01061, EC 1.2.1.12). Catalysed by glyceraldehyde 3-phosphate dehydrogenase (phosphorylating): 115918053, 578260.
D-Glyceraldehyde 3-phosphate + D-Fructose 6-phosphate <=> D-Erythrose 4-phosphate + D-Xylulose 5-phosphate. D-Fructose 6-phosphate + D-Glyceraldehyde 3-phosphate <=> D-Erythrose 4-phosphate + D-Xylulose 5-phosphate (R01067, EC 2.2.1.1). Catalysed by transketolase: 576207.
D-Glyceraldehyde 3-phosphate + Sedoheptulose 7-phosphate <=> D-Xylulose 5-phosphate + D-Ribose 5-phosphate. Sedoheptulose 7-phosphate + D-Glyceraldehyde 3-phosphate <=> D-Ribose 5-phosphate + D-Xylulose 5-phosphate (R01641, EC 2.2.1.1). Catalysed by transketolase: 576207.
D-Ribose 5-phosphate <=> 5-Phospho-alpha-D-ribose 1-diphosphate. ATP + D-Ribose 5-phosphate <=> AMP + 5-Phospho-alpha-D-ribose 1-diphosphate (R01049, EC 2.7.6.1). Catalysed by ribose-phosphate pyrophosphokinase: 585120.
D-Ribose 5-phosphate <=> D-Ribulose 5-phosphate (R01056, EC 5.3.1.6). Catalysed by ribose 5-phosphate isomerase A: rpia (575803).
D-Glyceraldehyde 3-phosphate + Sedoheptulose 7-phosphate <=> D-Erythrose 4-phosphate + D-Fructose 6-phosphate. Sedoheptulose 7-phosphate + D-Glyceraldehyde 3-phosphate <=> D-Erythrose 4-phosphate + D-Fructose 6-phosphate (R08575, EC 2.2.1.2). Catalysed by transaldolase: taldo1 (587780).
D-Fructose 6-phosphate <=> D-Fructose 1,6-bisphosphate. D-Fructose 1,6-bisphosphate + H2O <=> D-Fructose 6-phosphate + Orthophosphate (R00762, EC 3.1.3.11). Catalysed by fructose-1,6-bisphosphatase I: 577064, 588688.
L-2-Aminoadipate <=> 2-Oxoadipate. L-2-Aminoadipate + 2-Oxoglutarate <=> 2-Oxoadipate + L-Glutamate (R01939, EC 2.6.1.39). Catalysed by kynurenine/2-aminoadipate aminotransferase: 100891652, 105444816, 579472, 592969.
2-Oxoadipate <=> Glutaryl-CoA. 2-Oxoadipate + CoA + NAD+ <=> Glutaryl-CoA + CO2 + NADH + H+ (R01933, EC 1.2.1.-). Catalysed by dihydrolipoyl dehydrogenase: dld; 2-oxoglutarate dehydrogenase E2 component (dihydrolipoamide succinyltransferase): dlst; 2-oxoadipate dehydrogenase E1 component: dhtkd1 (764393).
Glutaryl-CoA <=> Crotonoyl-CoA. Glutaryl-CoA + Electron-transferring flavoprotein <=> Crotonoyl-CoA + Reduced electron-transferring flavoprotein + CO2 (R02488, EC 1.3.8.6). Catalysed by glutaryl-CoA dehydrogenase: 115928713, 580832.
L-2-Aminoadipate 6-semialdehyde <=> N6-(L-1,3-Dicarboxypropyl)-L-lysine. N6-(L-1,3-Dicarboxypropyl)-L-lysine + NAD+ + H2O <=> L-Glutamate + L-2-Aminoadipate 6-semialdehyde + NADH + H+ (R02313, EC 1.5.1.9). Catalysed by alpha-aminoadipic semialdehyde synthase: aass (592682).
N6-(L-1,3-Dicarboxypropyl)-L-lysine <=> L-Lysine. N6-(L-1,3-Dicarboxypropyl)-L-lysine + NADP+ + H2O <=> L-Lysine + 2-Oxoglutarate + NADPH + H+ (R00716, EC 1.5.1.8). Catalysed by alpha-aminoadipic semialdehyde synthase: aass.
L-2-Aminoadipate <=> L-2-Aminoadipate 6-semialdehyde. L-2-Aminoadipate 6-semialdehyde + NAD+ + H2O <=> L-2-Aminoadipate + NADH + H+ (R03102, EC 1.2.1.31). Catalysed by aldehyde dehydrogenase family 7 member A1: aldh7a1.
L-2-Aminoadipate <=> L-2-Aminoadipate 6-semialdehyde. L-2-Aminoadipate 6-semialdehyde + NADP+ + H2O <=> L-2-Aminoadipate + NADPH + H+ (R03103, EC 1.2.1.31). Catalysed by aldehyde dehydrogenase family 7 member A1: aldh7a1.
Cephalosporin C <=> (7R)-7-(5-Carboxy-5-oxopentanoyl)aminocephalosporinate. Cephalosporin C + H2O + Oxygen <=> (7R)-7-(5-Carboxy-5-oxopentanoyl)aminocephalosporinate + Ammonia + Hydrogen peroxide (R07400, EC 1.4.3.3). Catalysed by D-amino-acid oxidase: 576222, 590228.
S-Adenosyl-L-methionine <=> S-Adenosylmethioninamine. S-Adenosyl-L-methionine + H+ <=> S-Adenosylmethioninamine + CO2 (R00178, EC 4.1.1.50). Catalysed by S-adenosylmethionine decarboxylase: amd1 (756698).
L-Arginine <=> Urea + L-Ornithine. L-Arginine + H2O <=> L-Ornithine + Urea (R00551, EC 3.5.3.1). Catalysed by arginase: 586250.
L-Arginine <=> L-Citrulline. 2 L-Arginine + 4 Oxygen + 3 NADPH + 3 H+ <=> 2 Nitric oxide + 2 L-Citrulline + 3 NADP+ + 4 H2O (R00557, EC 1.14.13.39). Catalysed by nitric-oxide synthase, brain: nos1 (100888109), 587111.
Propanoyl-CoA <=> (S)-Methylmalonyl-CoA. ATP + Propanoyl-CoA + HCO3- <=> ADP + Orthophosphate + (S)-Methylmalonyl-CoA (R01859, EC 6.4.1.3). Catalysed by propionyl-CoA carboxylase alpha subunit: pcca (582365); propionyl-CoA carboxylase beta subunit: pccb (592281).
Isocitrate <=> 2-Oxoglutarate. Isocitrate + NAD+ <=> 2-Oxoglutarate + CO2 + NADH + H+ (R00709, EC 1.1.1.41). Catalysed by isocitrate dehydrogenase (NAD+): idh3g (578131), idh3b (584151), idh3a (587700).
Isocitrate <=> Oxalosuccinate. Isocitrate + NADP+ <=> Oxalosuccinate + NADPH + H+ (R01899, EC 1.1.1.42). Catalysed by isocitrate dehydrogenase: idh2 (580429), idh1 (581147).
Oxalosuccinate <=> 2-Oxoglutarate. Oxalosuccinate <=> 2-Oxoglutarate + CO2 (R00268, EC 1.1.1.42). Catalysed by isocitrate dehydrogenase: idh2, idh1.
(S)-Malate <=> Fumarate. (S)-Malate <=> Fumarate + H2O (R01082, EC 4.2.1.2). Catalysed by fumarate hydratase, class I: 105447566, 577019; fumarate hydratase, class II: fh (580992).
D-Glucose 1-phosphate <=> alpha-D-Glucose 6-phosphate (R00959, EC 5.4.2.2). Catalysed by phosphoglucomutase: 575075; phosphoglucomutase / phosphopentomutase: 763027.
alpha-D-Glucose 6-phosphate <=> beta-D-Glucose 6-phosphate (R02739, EC 5.1.3.15, 5.3.1.9). Catalysed by glucose-6-phosphate 1-epimerase: 100892136, 100894136; glucose-6-phosphate isomerase: 762939, 764863.
beta-D-Glucose 6-phosphate <=> D-Glucono-1,5-lactone 6-phosphate. beta-D-Glucose 6-phosphate + NADP+ <=> D-Glucono-1,5-lactone 6-phosphate + NADPH + H+ (R02736, EC 1.1.1.363, 1.1.1.49). Catalysed by glucose-6-phosphate 1-dehydrogenase: g6pd (764148); hexose-6-phosphate dehydrogenase: h6pd (590387).
D-Glucono-1,5-lactone 6-phosphate <=> 6-Phospho-D-gluconate. D-Glucono-1,5-lactone 6-phosphate + H2O <=> 6-Phospho-D-gluconate (R02035, EC 3.1.1.31). Catalysed by 6-phosphogluconolactonase: pgls (587057); hexose-6-phosphate dehydrogenase: h6pd.
6-Phospho-D-gluconate <=> D-Ribulose 5-phosphate. 6-Phospho-D-gluconate + NADP+ <=> D-Ribulose 5-phosphate + CO2 + NADPH + H+ (R01528, EC 1.1.1.44). Catalysed by 6-phosphogluconate dehydrogenase: pgd (575941).
6-Phospho-D-gluconate <=> D-Ribulose 5-phosphate. 6-Phospho-D-gluconate + NAD+ <=> D-Ribulose 5-phosphate + CO2 + NADH + H+ (R10221, EC 1.1.1.343). Catalysed by 6-phosphogluconate dehydrogenase: pgd.
beta-D-Glucose 6-phosphate <=> D-Glucono-1,5-lactone 6-phosphate. beta-D-Glucose 6-phosphate + NAD+ <=> D-Glucono-1,5-lactone 6-phosphate + NADH + H+ (R10907, EC 1.1.1.363). Catalysed by glucose-6-phosphate 1-dehydrogenase: g6pd.
alpha-D-Glucose 6-phosphate <=> beta-D-Fructose 6-phosphate (R02740, EC 5.3.1.9). Catalysed by glucose-6-phosphate isomerase: 762939, 764863.
alpha-D-Glucose 6-phosphate <=> D-Fructose 6-phosphate (R13199, EC 5.3.1.9). Catalysed by glucose-6-phosphate isomerase: 762939, 764863.
D-Glucose 1-phosphate <=> D-Glucose 6-phosphate (R08639, EC 5.4.2.2). Catalysed by phosphoglucomutase: 575075.
D-Glucose 6-phosphate <=> D-Glucose. ATP + D-Glucose <=> ADP + D-Glucose 6-phosphate (R00299, EC 2.7.1.1). Catalysed by hexokinase: 581884, gck (594105).
D-Glucono-1,5-lactone <=> D-Gluconic acid. D-Glucono-1,5-lactone + H2O <=> D-Gluconic acid (R01519, EC 3.1.1.17). Catalysed by gluconolactonase: 575038, 754557.
D-Gluconic acid <=> 6-Phospho-D-gluconate. ATP + D-Gluconic acid <=> ADP + 6-Phospho-D-gluconate (R01737, EC 2.7.1.12). Catalysed by gluconokinase: 100893966.
D-Glucose 6-phosphate <=> D-Glucose. D-Glucose 6-phosphate + H2O <=> D-Glucose + Orthophosphate (R00303, EC 3.1.3.9). Catalysed by glucose-6-phosphatase: 578064, 587212.
D-Glucose 6-phosphate <=> D-Fructose 6-phosphate (R00771, EC 5.3.1.9). Catalysed by glucose-6-phosphate isomerase: 762939, 764863.
D-Glucose 6-phosphate <=> 1D-myo-Inositol 3-phosphate (R07324, EC 5.5.1.4). Catalysed by myo-inositol-1-phosphate synthase: isyna1 (105436944).
1D-myo-Inositol 3-phosphate <=> myo-Inositol. 1D-myo-Inositol 3-phosphate + H2O <=> myo-Inositol + Orthophosphate (R01187, EC 3.1.3.25). Catalysed by myo-inositol-1(or 4)-monophosphatase: 100891888, 115918378.
myo-Inositol <=> 2,4,6/3,5-Pentahydroxycyclohexanone. myo-Inositol + NAD+ <=> 2,4,6/3,5-Pentahydroxycyclohexanone + NADH + H+ (R01183, EC 1.1.1.18). Catalysed by myo-inositol 2-dehydrogenase / D-chiro-inositol 1-dehydrogenase: 100893698, 763709.
Starch <=> D-Glucose 1-phosphate. Starch + Orthophosphate <=> Amylose + D-Glucose 1-phosphate (R02111, EC 2.4.1.1). Catalysed by glycogen phosphorylase: 577675; glycogen debranching enzyme: agl (592988).
Starch <=> Maltose + Dextrin. Starch <=> Dextrin + Maltose (R02112, EC 3.2.1.1). Catalysed by alpha-amylase: 105446762, 115925897, 115925942, 115925949, 115926166, 115927393, 576591, 576726, 577578, 577636, 581100, 587610, 589690, 590321, 591611, 763862.
Maltodextrin <=> Maltose. Maltodextrin + H2O <=> Maltose (R11262, EC 3.2.1.1). Catalysed by alpha-amylase: 105446762, 115925897, 115925942, 115925949, 115926166, 115927393, 576591, 576726, 577578, 577636, 581100, 587610, 589690, 590321, 591611, 763862.
alpha,alpha-Trehalose <=> D-Glucose. alpha,alpha-Trehalose + H2O <=> 2 D-Glucose (R00010, EC 3.2.1.28). Catalysed by alpha,alpha-trehalase: treh (580425).
Succinate <=> Succinyl-CoA. GTP + Succinate + CoA <=> GDP + Orthophosphate + Succinyl-CoA (R00432, EC 6.2.1.4). Catalysed by succinyl-CoA synthetase alpha subunit: 115924034, 581456; succinyl-CoA synthetase beta subunit: suclg2 (581428), sucla2 (581673).
Succinate <=> Succinyl-CoA. ITP + Succinate + CoA <=> IDP + Orthophosphate + Succinyl-CoA (R00727, EC 6.2.1.4). Catalysed by succinyl-CoA synthetase alpha subunit: 115924034, 581456; succinyl-CoA synthetase beta subunit: suclg2, sucla2.
Succinate <=> Fumarate. Quinone + Succinate <=> Hydroquinone + Fumarate (R02164, EC 1.3.5.1). Catalysed by succinate dehydrogenase (ubiquinone) flavoprotein subunit: sdha (580610); succinate dehydrogenase (ubiquinone) iron-sulfur subunit: 115918522, 589263; succinate dehydrogenase (ubiquinone) cytochrome b560 subunit: sdhc (577495); succinate dehydrogenase (ubiquinone) membrane anchor subunit: sdhd (588082).
L-Threonine <=> Glycine. L-Threonine <=> Glycine + Acetaldehyde (R00751, EC 4.1.2.48). Catalysed by threonine aldolase: 579654.
L-Threonine <=> 2-Oxobutanoate. L-Threonine <=> 2-Oxobutanoate + Ammonia (R00996, EC 4.3.1.19). Catalysed by threonine dehydratase: 115918011, 583271; L-serine/L-threonine ammonia-lyase: 594261.
Fe-coproporphyrin III <=> Coproporphyrin III. Fe-coproporphyrin III + 2 H+ <=> Coproporphyrin III + Fe2+ (R11329, EC 4.99.1.9). Catalysed by protoporphyrin/coproporphyrin ferrochelatase: fech.
Aminofructose 6-phosphate <=> Iminoerythrose 4-phosphate. Aminofructose 6-phosphate + D-Ribose 5-phosphate <=> Iminoerythrose 4-phosphate + Sedoheptulose 7-phosphate (R06590, EC 2.2.1.1). Catalysed by transketolase: 576207.
AMP <=> ADP. ATP + AMP <=> 2 ADP (R00127, EC 2.7.4.3). Catalysed by adenylate kinase: 115929143, ak7 (576252), ak8 (584538), 588348, 592650, 753458; adenylate kinase: ak6 (594469); adenylate/nucleoside-diphosphate kinase: ak9.
AMP <=> IMP. AMP + H2O <=> IMP + Ammonia (R00181, EC 3.5.4.6). Catalysed by AMP deaminase: ampd2 (587814).
IMP <=> 1-(5'-Phosphoribosyl)-5-formamido-4-imidazolecarboxamide. IMP + H2O <=> 1-(5'-Phosphoribosyl)-5-formamido-4-imidazolecarboxamide (R01127, EC 3.5.4.10). Catalysed by phosphoribosylaminoimidazolecarboxamide formyltransferase / IMP cyclohydrolase: atic (588680).
IMP <=> Xanthosine 5'-phosphate. IMP + NAD+ + H2O <=> Xanthosine 5'-phosphate + NADH + H+ (R01130, EC 1.1.1.205). Catalysed by IMP dehydrogenase: 115919533, 752101.
Xanthosine 5'-phosphate <=> Xanthine. Xanthosine 5'-phosphate + Diphosphate <=> Xanthine + 5-Phospho-alpha-D-ribose 1-diphosphate (R02142, EC 2.4.2.8). Catalysed by hypoxanthine phosphoribosyltransferase: hprt1 (584371).
Xanthosine 5'-phosphate <=> Xanthosine. Xanthosine 5'-phosphate + H2O <=> Xanthosine + Orthophosphate (R02719, EC 3.1.3.5). Catalysed by 5'-nucleotidase: 591937, nt5c2 (593129); 5'-nucleotidase: 105441125, 105442306, 590091, 753743.
Xanthosine <=> Xanthine. Xanthosine + Orthophosphate <=> Xanthine + alpha-D-Ribose 1-phosphate (R02297, EC 2.4.2.1). Catalysed by purine-nucleoside phosphorylase: 578392, 585994.
AMP <=> ADP. Nucleoside triphosphate + AMP <=> NDP + ADP (R00333, EC 2.7.4.10). Catalysed by nucleoside-triphosphate--adenylate kinase: ak3 (583479).
L-Asparagine <=> L-Aspartate. L-Asparagine + H2O <=> L-Aspartate + Ammonia (R00485, EC 3.5.1.1). Catalysed by L-asparaginase / beta-aspartyl-peptidase: asrgl1 (100890184).
Sulfate <=> Adenylyl sulfate. ATP + Sulfate <=> Diphosphate + Adenylyl sulfate (R00529, EC 2.7.7.4). Catalysed by 3'-phosphoadenosine 5'-phosphosulfate synthase: 115918136, 576349.
L-Asparagine <=> L-Aspartate. ATP + L-Aspartate + L-Glutamine + H2O <=> AMP + Diphosphate + L-Asparagine + L-Glutamate (R00578, EC 6.3.5.4). Catalysed by asparagine synthase (glutamine-hydrolysing): 575946, 591708, 755913, 756936.
N-Acetylornithine <=> L-Ornithine. N-Acetylornithine + H2O <=> Acetate + L-Ornithine (R00669, EC 3.5.1.14). Catalysed by aminoacylase: 115918107, 577570, 578000.
(S)-Lactate <=> Pyruvate. (S)-Lactate + NAD+ <=> Pyruvate + NADH + H+ (R00703, EC 1.1.1.27). Catalysed by L-lactate dehydrogenase: 115917976, 586683.
Ethanol <=> Acetaldehyde. Ethanol + NADP+ <=> Acetaldehyde + NADPH + H+ (R00746, EC 1.1.1.2). Catalysed by alcohol dehydrogenase (NADP+): 587281.
Ethanol <=> Acetaldehyde. Ethanol + NAD+ <=> Acetaldehyde + NADH + H+ (R00754, EC 1.1.1.1). Catalysed by S-(hydroxymethyl)glutathione dehydrogenase / alcohol dehydrogenase: adh5 (579220).
5-Phosphoribosylamine <=> 5-Phospho-alpha-D-ribose 1-diphosphate. 5-Phosphoribosylamine + Diphosphate + L-Glutamate <=> L-Glutamine + 5-Phospho-alpha-D-ribose 1-diphosphate + H2O (R01072, EC 2.4.2.14). Catalysed by amidophosphoribosyltransferase: 115922210, 582049.
L-Leucine <=> 4-Methyl-2-oxopentanoate. L-Leucine + 2-Oxoglutarate <=> 4-Methyl-2-oxopentanoate + L-Glutamate (R01090, EC 2.6.1.42). Catalysed by branched-chain amino acid aminotransferase: 115919491, 583254.
Butanoyl-CoA <=> Crotonoyl-CoA. Butanoyl-CoA + FAD <=> FADH2 + Crotonoyl-CoA (R01175, EC 1.3.3.6, 1.3.8.1, 1.3.8.7). Catalysed by acyl-CoA oxidase: acox1, 580036, 580903, 580963; butyryl-CoA dehydrogenase: acads (579817); acyl-CoA dehydrogenase: 105444714, 591118; short-chain 2-methylacyl-CoA dehydrogenase: acadsb (593139).
alpha-D-Glucose <=> beta-D-Glucose (R01602, EC 5.1.3.3). Catalysed by aldose 1-epimerase: 585847, 589863, 755969.
beta-D-Glucose <=> beta-D-Glucose 6-phosphate. ATP + beta-D-Glucose <=> ADP + beta-D-Glucose 6-phosphate (R01600, EC 2.7.1.1). Catalysed by hexokinase: 581884, gck.
beta-D-Glucose <=> beta-D-Glucose 6-phosphate. beta-D-Glucose + ADP <=> beta-D-Glucose 6-phosphate + AMP (R09086, EC 2.7.1.147). Catalysed by ADP-dependent glucokinase: adpgk (588810), 594179.
alpha-D-Glucose <=> alpha-D-Glucose 6-phosphate. ATP + alpha-D-Glucose <=> ADP + alpha-D-Glucose 6-phosphate (R01786, EC 2.7.1.1). Catalysed by hexokinase: 581884, gck.
(S)-3-Hydroxybutanoyl-CoA <=> Acetoacetyl-CoA. (S)-3-Hydroxybutanoyl-CoA + NAD+ <=> Acetoacetyl-CoA + NADH + H+ (R01975, EC 1.1.1.35). Catalysed by 3-hydroxyacyl-CoA dehydrogenase: hadh (582126); enoyl-CoA hydratase / 3-hydroxyacyl-CoA dehydrogenase / 3,2-trans-enoyl-CoA isomerase: 588204, 753669.
2-Hexaprenyl-3-methyl-5-hydroxy-6-methoxy-1,4-benzoquinone <=> Ubiquinone-6. 2-Hexaprenyl-3-methyl-5-hydroxy-6-methoxy-1,4-benzoquinone + S-Adenosyl-L-methionine <=> Ubiquinone-6 + S-Adenosyl-L-homocysteine (R02175, EC 2.1.1.64). Catalysed by polyprenyldihydroxybenzoate methyltransferase / 3-demethylubiquinol 3-O-methyltransferase: coq3.
Bilirubin <=> Bilirubin beta-diglucuronide. 2 UDP-glucuronate + Bilirubin <=> 2 UDP + Bilirubin beta-diglucuronide (R02389, EC 2.4.1.17). Catalysed by glucuronosyltransferase: 100888011, 100888948, 100889303, 100892045, 100892570, 100893231, 100893272, 100893671, 105439455, 105443756, 105444322, 105444861, 115917912, 115918426, 115918951, 115919873, 115920758, 115922271, 115924776, 115925289, 115926435, 115926442, 115926443, 115926445, 115926714, 115928711, 575220, 575738, 578573, 578623, 578628, 578924, 580284, 580789, 580846, 581741, 581792, 581841, 581857, 581862, 582057, 582390, 582456, 582820, 582989, 584438, 585947, 586804, 586865, 589187, 589827, 591053, 591823, 592078, 592305, 592931, 592958, 593427, 593640, 755955, 764059.
Bilirubin beta-diglucuronide <=> D-Urobilinogen. Bilirubin beta-diglucuronide + 2 H2O + 3 Reduced acceptor <=> D-Urobilinogen + 2 D-Glucuronate + 3 Acceptor (R04979, EC 3.2.1.31). Catalysed by beta-glucuronidase: gusb (575689).
Bilirubin <=> Biliverdin. Bilirubin + NAD+ <=> Biliverdin + NADH + H+ (R02391, EC 1.3.1.24). Catalysed by biliverdin reductase / flavin reductase: 100889296.
Bilirubin <=> Biliverdin. Bilirubin + NADP+ <=> Biliverdin + NADPH + H+ (R02393, EC 1.3.1.24). Catalysed by biliverdin reductase / flavin reductase: 100889296.
Prunasin <=> Mandelonitrile. Prunasin + H2O <=> Mandelonitrile + D-Glucose (R02558, EC 3.2.1.21). Catalysed by beta-glucosidase: 754729.
Long-chain acyl-CoA <=> Long-chain fatty acid. Long-chain acyl-CoA + H2O <=> Long-chain fatty acid + CoA (R09450, EC 3.1.2.2). Catalysed by acyl-coenzyme A thioesterase 1/2/4: 592572, 753741; acyl-coenzyme A thioesterase THEM4: 753049.
Long-chain acyl-CoA <=> Long-chain alcohol. Long-chain acyl-CoA + 2 NADPH + 2 H+ <=> Long-chain alcohol + 2 NADP+ + CoA (R10104, EC 1.2.1.84). Catalysed by alcohol-forming fatty acyl-CoA reductase: 115925419, 584999.
Prunasin <=> Amygdalin. Prunasin + D-Glucose <=> Amygdalin + H2O (R02985, EC 3.2.1.21). Catalysed by beta-glucosidase: 754729.
(S)-3-Hydroxybutanoyl-CoA <=> Crotonoyl-CoA. (S)-3-Hydroxybutanoyl-CoA <=> Crotonoyl-CoA + H2O (R03026, EC 4.2.1.17). Catalysed by enoyl-CoA hydratase: echs1 (575690); enoyl-CoA hydratase / 3-hydroxyacyl-CoA dehydrogenase / 3,2-trans-enoyl-CoA isomerase: 588204, 753669; enoyl-CoA hydratase / long-chain 3-hydroxyacyl-CoA dehydrogenase: hadha (585357).
(S)-2-Methylbutanoyl-CoA <=> 2-Methylbut-2-enoyl-CoA. (S)-2-Methylbutanoyl-CoA + Acceptor <=> 2-Methylbut-2-enoyl-CoA + Reduced acceptor (R03172, EC 1.3.8.1, 1.3.8.5, 1.3.8.7). Catalysed by butyryl-CoA dehydrogenase: acads; acyl-CoA dehydrogenase: 105444714, 591118; short-chain 2-methylacyl-CoA dehydrogenase: acadsb.
Links (S)-2-Methylbutanoyl-CoA and CoA. (S)-2-Methylbutanoyl-CoA + Enzyme N6-(dihydrolipoyl)lysine <=> CoA + [Dihydrolipoyllysine-residue (2-methylpropanoyl)transferase] S-(2-methylbutanoyl)dihydrolipoyllysine (R03174, EC 2.3.1.168). Catalysed by 2-oxoisovalerate dehydrogenase E2 component (dihydrolipoyl transacylase): dbt (582235).
Lathosterol <=> 5alpha-Cholest-8-en-3beta-ol (R03353, EC 5.3.3.5). Catalysed by cholestenol Delta-isomerase: ebp.
5-Phosphoribosylamine <=> 5'-Phosphoribosylglycinamide. ATP + 5-Phosphoribosylamine + Glycine <=> ADP + Orthophosphate + 5'-Phosphoribosylglycinamide (R04144, EC 6.3.4.13). Catalysed by phosphoribosylamine--glycine ligase / phosphoribosylglycinamide formyltransferase / phosphoribosylformylglycinamidine cyclo-ligase: gart (580766).
5'-Phosphoribosylglycinamide <=> 5'-Phosphoribosyl-N-formylglycinamide. 10-Formyltetrahydrofolate + 5'-Phosphoribosylglycinamide <=> Tetrahydrofolate + 5'-Phosphoribosyl-N-formylglycinamide (R04325, EC 2.1.2.2). Catalysed by phosphoribosylamine--glycine ligase / phosphoribosylglycinamide formyltransferase / phosphoribosylformylglycinamidine cyclo-ligase: gart.
5'-Phosphoribosyl-N-formylglycinamide <=> 2-(Formamido)-N1-(5'-phosphoribosyl)acetamidine. ATP + 5'-Phosphoribosyl-N-formylglycinamide + L-Glutamine + H2O <=> ADP + Orthophosphate + 2-(Formamido)-N1-(5'-phosphoribosyl)acetamidine + L-Glutamate (R04463, EC 6.3.5.3). Catalysed by phosphoribosylformylglycinamidine synthase: pfas (576564).
2-(Formamido)-N1-(5'-phosphoribosyl)acetamidine <=> Aminoimidazole ribotide. ATP + 2-(Formamido)-N1-(5'-phosphoribosyl)acetamidine <=> ADP + Orthophosphate + Aminoimidazole ribotide (R04208, EC 6.3.3.1). Catalysed by phosphoribosylamine--glycine ligase / phosphoribosylglycinamide formyltransferase / phosphoribosylformylglycinamidine cyclo-ligase: gart.
1-(5-Phospho-D-ribosyl)-5-amino-4-imidazolecarboxylate <=> Aminoimidazole ribotide. 1-(5-Phospho-D-ribosyl)-5-amino-4-imidazolecarboxylate <=> Aminoimidazole ribotide + CO2 (R04209, EC 4.1.1.21). Catalysed by phosphoribosylaminoimidazole carboxylase / phosphoribosylaminoimidazole-succinocarboxamide synthase: paics (575874).
1-(5-Phospho-D-ribosyl)-5-amino-4-imidazolecarboxylate <=> 1-(5'-Phosphoribosyl)-5-amino-4-(N-succinocarboxamide)-imidazole. ATP + 1-(5-Phospho-D-ribosyl)-5-amino-4-imidazolecarboxylate + L-Aspartate <=> ADP + Orthophosphate + 1-(5'-Phosphoribosyl)-5-amino-4-(N-succinocarboxamide)-imidazole (R04591, EC 6.3.2.6). Catalysed by phosphoribosylaminoimidazole carboxylase / phosphoribosylaminoimidazole-succinocarboxamide synthase: paics.
1-(5'-Phosphoribosyl)-5-amino-4-(N-succinocarboxamide)-imidazole <=> 1-(5'-Phosphoribosyl)-5-amino-4-imidazolecarboxamide. 1-(5'-Phosphoribosyl)-5-amino-4-(N-succinocarboxamide)-imidazole <=> Fumarate + 1-(5'-Phosphoribosyl)-5-amino-4-imidazolecarboxamide (R04559, EC 4.3.2.2). Catalysed by adenylosuccinate lyase: 115917983, 593658.
1-(5'-Phosphoribosyl)-5-amino-4-imidazolecarboxamide <=> 1-(5'-Phosphoribosyl)-5-formamido-4-imidazolecarboxamide. 10-Formyltetrahydrofolate + 1-(5'-Phosphoribosyl)-5-amino-4-imidazolecarboxamide <=> Tetrahydrofolate + 1-(5'-Phosphoribosyl)-5-formamido-4-imidazolecarboxamide (R04560, EC 2.1.2.3). Catalysed by phosphoribosylaminoimidazolecarboxamide formyltransferase / IMP cyclohydrolase: atic.
(2S,3S)-3-Hydroxy-2-methylbutanoyl-CoA <=> 2-Methylacetoacetyl-CoA. (2S,3S)-3-Hydroxy-2-methylbutanoyl-CoA + NAD+ <=> 2-Methylacetoacetyl-CoA + NADH + H+ (R04203, EC 1.1.1.178, 1.1.1.35). Catalysed by 3-hydroxyacyl-CoA dehydrogenase: hadh; enoyl-CoA hydratase / 3-hydroxyacyl-CoA dehydrogenase / 3,2-trans-enoyl-CoA isomerase: 588204, 753669; 3-hydroxyacyl-CoA dehydrogenase / 3-hydroxy-2-methylbutyryl-CoA dehydrogenase: hsd17b10 (579135).
(2S,3S)-3-Hydroxy-2-methylbutanoyl-CoA <=> 2-Methylbut-2-enoyl-CoA. (2S,3S)-3-Hydroxy-2-methylbutanoyl-CoA <=> 2-Methylbut-2-enoyl-CoA + H2O (R04204, EC 4.2.1.17). Catalysed by enoyl-CoA hydratase: echs1; enoyl-CoA hydratase / 3-hydroxyacyl-CoA dehydrogenase / 3,2-trans-enoyl-CoA isomerase: 588204, 753669; enoyl-CoA hydratase / long-chain 3-hydroxyacyl-CoA dehydrogenase: hadha.
Lathosterol <=> 7-Dehydrocholesterol. Lathosterol + 2 Ferrocytochrome b5 + Oxygen + 2 H+ <=> 7-Dehydrocholesterol + 2 Ferricytochrome b5 + 2 H2O (R07215, EC 1.14.19.20). Catalysed by Delta7-sterol 5-desaturase: 100890969, 105439193, 115921850, sc5d.
1,7-Dimethylxanthine <=> 1,7-Dimethyluric acid. 1,7-Dimethylxanthine + Oxygen + H2O <=> 1,7-Dimethyluric acid + Hydrogen peroxide (R07977, EC 1.17.3.2). Catalysed by xanthine dehydrogenase/oxidase: 115918813, 576712, 585597, xdh (588814), 756453.
alpha-D-Glucose <=> alpha-D-Glucose 6-phosphate. alpha-D-Glucose + ADP <=> alpha-D-Glucose 6-phosphate + AMP (R09085, EC 2.7.1.147). Catalysed by ADP-dependent glucokinase: adpgk, 594179.
Very-long-chain (3R)-3-hydroxyacyl-CoA <=> Very-long-chain 3-oxoacyl-CoA. Very-long-chain (3R)-3-hydroxyacyl-CoA + NADP+ <=> Very-long-chain 3-oxoacyl-CoA + NADPH + H+ (R10826, EC 1.1.1.330). Catalysed by 17beta-estradiol 17-dehydrogenase / very-long-chain 3-oxoacyl-CoA reductase: 100890830, 593779.
Very-long-chain (3R)-3-hydroxyacyl-CoA <=> Very-long-chain trans-2,3-dehydroacyl-CoA. Very-long-chain (3R)-3-hydroxyacyl-CoA <=> Very-long-chain trans-2,3-dehydroacyl-CoA + H2O (R10827, EC 4.2.1.134). Catalysed by very-long-chain (3R)-3-hydroxyacyl-CoA dehydratase: 592170, hacd3 (592581).
Very-long-chain trans-2,3-dehydroacyl-CoA <=> Very-long-chain acyl-CoA. Very-long-chain acyl-CoA + NADP+ <=> Very-long-chain trans-2,3-dehydroacyl-CoA + NADPH + H+ (R10828, EC 1.3.1.93). Catalysed by very-long-chain enoyl-CoA reductase: 100891906, 576023.
UDP-glucose <=> D-Glucose 1-phosphate. UDP-glucose + H2O <=> UMP + D-Glucose 1-phosphate (R00287, EC 3.6.1.9). Catalysed by ectonucleotide pyrophosphatase/phosphodiesterase family member 1/3: 579858, 591232.
UDP-glucose <=> D-Glucose 1-phosphate. UTP + D-Glucose 1-phosphate <=> Diphosphate + UDP-glucose (R00289, EC 2.7.7.9). Catalysed by UTP--glucose-1-phosphate uridylyltransferase: ugp2 (576855).
UDP-glucose <=> Amylose. UDP-glucose + Amylose <=> UDP + Amylose (R00292, EC 2.4.1.11). Catalysed by glycogen synthase: 578305; glycogenin: 754694.
D-Fructose <=> D-Fructose 6-phosphate. ATP + D-Fructose <=> ADP + D-Fructose 6-phosphate (R00760, EC 2.7.1.1). Catalysed by hexokinase: 581884, gck.
Sucrose <=> D-Fructose. Sucrose + H2O <=> D-Fructose + D-Glucose (R00801, EC 3.2.1.20). Catalysed by maltase-glucoamylase: 584897, 592667; lysosomal alpha-glucosidase: 582502, 764550.
(S)-3-Methyl-2-oxopentanoic acid + Enzyme N6-(lipoyl)lysine <=> [Dihydrolipoyllysine-residue (2-methylpropanoyl)transferase] S-(2-methylbutanoyl)dihydrolipoyllysine + CO2 (R04225, EC 1.2.4.4). Catalysed by 2-oxoisovalerate dehydrogenase E1 component subunit alpha: bckdha (583728); 2-oxoisovalerate dehydrogenase E1 component subunit beta: 115928268, 592151.
Episterol + 2 Ferrocytochrome b5 + Oxygen + 2 H+ <=> 5,7,24(28)-Ergostatrienol + 2 Ferricytochrome b5 + 2 H2O (R07505). Catalysed by Delta7-sterol 5-desaturase: 100890969, 105439193, 115921850, sc5d.
Enzyme N6-(dihydrolipoyl)lysine + NAD+ <=> Enzyme N6-(lipoyl)lysine + NADH + H+ (R07618, EC 1.8.1.4). Catalysed by dihydrolipoyl dehydrogenase: dld.

## Other genes on the map
pdhx (577260): pyruvate dehydrogenase protein X component [K13997]
bpnt2 (587547): inositol monophosphatase 3 [K15759; EC 3.1.3.7]
100889686: putative L-cysteine desulfhydrase 1 [K20247; EC 4.4.1.36]

The pathway described above: Biosynthesis of secondary metabolites - Strongylocentrotus purpuratus (purple sea urchin)
KEGG pathway spu01110

## Modules complete in this genome
C10-C20 isoprenoid biosynthesis, non-plant eukaryotes (M00367)
C5 isoprenoid biosynthesis, mevalonate pathway (M00095)
Heme biosynthesis, animals and fungi, glycine => heme (M00868)
